One subsystem of AGORA2 Streptococcus agalactiae 2603V R, a genome-scale metabolic model of Streptococcus agalactiae 2603V R, version 2.01: 22 reactions and 26 genes.

reaction | equation | compartment | EC | gene rule | PMID
Carbamoyl-Phosphate Synthase (Glutamine-Hydrolysing) | 2 ATP + L-glutamine + H2O + Bicarbonate → 2 ADP + Carbamoyl phosphate + L-glutamate + 2 H+ + phosphate | cytosol | 6.3.5.5 | 208435.3.1053_1.peg or 208435.3.1054_4.peg or 208435.3.1370_1.peg or 208435.3.1371_4.peg | -
aspartate carbamoyltransferase | L-aspartate + Carbamoyl phosphate → N-Carbamoyl-L-aspartate + H+ + phosphate | cytosol | 2.1.3.2 | 208435.3.1055_5.peg | -
Dihydroorotase | (S)-dihydroorotate + H2O ⇌ N-Carbamoyl-L-aspartate + H+ | cytosol | 3.5.2.3 | 208435.3.1034_6.peg or 208435.3.1056_6.peg or 208435.3.1692_6.peg | -
CTP Synthase (Glutamine) | ATP + L-glutamine + H2O + UTP → ADP + CTP + L-glutamate + 2 H+ + phosphate | cytosol | 6.3.4.2 | 208435.3.106_19.peg | -
Fumarate dependent DHORD | (S)-dihydroorotate + Fumarate → Orotate + Succinate | cytosol | 1.3.98.1 | 208435.3.504_9.peg | -
Orotidine-5-phosphate pyrophosphate phosphoribosyltransferase | Orotate + 5-Phospho-alpha-D-ribose 1-diphosphate → Orotidine 5-phosphate + Diphosphate | cytosol | 2.4.2.10 | 208435.3.1057_13.peg | -
Orotidine-5-Phosphate Decarboxylase | H+ + Orotidine 5-phosphate → CO2 + UMP | cytosol | 4.1.1.23 | 208435.3.1058_14.peg | -
Uridine Kinase (ATP:Uridine) | ATP + Uridine → ADP + H+ + UMP | cytosol | 2.7.1.213, 2.7.1.48 | SAG0826 or NP_687841.1 | -
cytidine kinase (dCTP:Cytidine) | Cytidine + dCTP → CMP + dCDP + H+ | cytosol | 2.7.1.48 | SAG0826 | -
cytidine kinase (dUTP:Cytidine) | Cytidine + dUTP → CMP + dUDP + H+ | cytosol | 2.7.1.48 | SAG0826 | -
cytidine kinase (dATP:Cytidine) | Cytidine + dATP → CMP + dADP + H+ | cytosol | 2.7.1.48 | SAG0826 | -
cytidine kinase (dGTP:Cytidine) | Cytidine + dGTP → CMP + dGDP + H+ | cytosol | 2.7.1.48 | SAG0826 | -
cytidine kinase (dTTP:Cytidine) | Cytidine + dTTP → CMP + dTDP + H+ | cytosol | 2.7.1.48 | SAG0826 | -
uridine kinase (GTP:Uridine) | GTP + Uridine → GDP + H+ + UMP | cytosol | 2.7.1.48 | SAG0826 or NP_687841.1 | -
uridine kinase (ITP:Uridine) | ITP(3-) + Uridine → H+ + IDP(3-) + UMP | cytosol | 2.7.1.48 | SAG0826 or NP_687841.1 | -
uridine kinase (UTP:Uridine) | Uridine + UTP → H+ + UDP + UMP | cytosol | 2.7.1.48 | SAG0826 | -
uridine kinase (dCTP:Uridine) | dCTP + Uridine → dCDP + H+ + UMP | cytosol | 2.7.1.48 | SAG0826 | -
uridine kinase (dUTP:Uridine) | dUTP + Uridine → dUDP + H+ + UMP | cytosol | 2.7.1.48 | SAG0826 | -
uridine kinase (dATP:Uridine) | dATP + Uridine → dADP + H+ + UMP | cytosol | 2.7.1.48 | SAG0826 | -
uridine kinase (dGTP:Uridine) | dGTP + Uridine → dGDP + H+ + UMP | cytosol | 2.7.1.48 | SAG0826 | -
uridine kinase (dTTP:Uridine) | dTTP + Uridine → dTDP + H+ + UMP | cytosol | 2.7.1.48 | SAG0826 | -
yUMP synthetase | alpha-D-Ribose 5-phosphate + uracil ⇌ H2O + Pseudouridine 5-phosphate | cytosol | 4.2.1.70 | ((SAG0998 or NP_688009.1) and (NP_687136.1 or SAG0100)) or ((NP_688584.1 or SAG1593) and (SAG1475 or SAG0801) and unknown genes and (NP_689053.1 or NP_688363.1 or SAG1365 or NP_688102.1) and unknown gene) | -

Subsystem: Pyrimidine synthesis